purine metabolism, inosine-5'-phosphate biosynthesis II in an organism or community that the file does not name
Subsystem of combined_model (LewisLabUCSD/celegans_reconciliation), a genome-scale metabolic model of an organism or community that the file does not name. It holds 5 reactions and 3 genes.

reaction | equation | compartment | EC | gene rule | PMID
PRASCS_c: Phosphoribosylaminoimidazole-succinocarboxamide synthetase | 5-amino-1-(5-phospho-D-ribosyl)imidazole-4-carboxylate + L-aspartate + ATP => (S)-2-[5-Amino-1-(5-phospho-D-ribosyl)imidazole-4-carboxamido]succinate + Phosphate + 2 H+ + ADP | cytosol | 6.3.2.6 | B0286.3 | -
ADSL2_c: Adenylosuccinate lyase | (S)-2-[5-Amino-1-(5-phospho-D-ribosyl)imidazole-4-carboxamido]succinate <=> 5-Amino-1-(5-Phospho-D-ribosyl)imidazole-4-carboxamide + Fumarate | cytosol | 4.3.2.2 | R06C7.5 | -
AICART_c: Phosphoribosylaminoimidazolecarboxamide formyltransferase | 10-Formyltetrahydrofolate + 5-Amino-1-(5-Phospho-D-ribosyl)imidazole-4-carboxamide <=> 5,6,7,8-Tetrahydrofolate + 5-Formamido-1-(5-phospho-D-ribosyl)imidazole-4-carboxamide | cytosol | 2.1.2.3 | C55F2.1 | -
IMPC_c: IMP cyclohydrolase | H2O + IMP <=> 5-Formamido-1-(5-phospho-D-ribosyl)imidazole-4-carboxamide | cytosol | 3.5.4.10 | C55F2.1 | -
AIRC_c: Phosphoribosylaminoimidazole carboxylase | 5-amino-1-(5-phospho-D-ribosyl)imidazole-4-carboxylate + 2 H+ <=> 5-amino-1-(5-phospho-D-ribosyl)imidazole + CO2 | cytosol | 4.1.1.21 | B0286.3 | -

Genes: R06C7.5, B0286.3, C55F2.1